Cardiolipin Biosynthesis CL(18:0/18:1(9Z)/20:5(5Z,8Z,11Z,14Z,17Z)/14:0) (SMP0212586)

Organism: Homo sapiens
Category: Metabolite Pathway / Metabolic

Description:
Cardiolipin (CL) is an important component of the inner mitochondrial membrane where it constitutes about 20% of the total lipid composition. It is essential for the optimal function of numerous enzymes that are involved in mitochondrial energy metabolism (Wikipedia). Cardiolipin biosynthesis occurs mainly in the mitochondria, but there also exists an alternative synthesis route for CDP-diacylglycerol that takes place in the endoplasmic reticulum. This second route may supplement this pathway. All membrane-localized enzymes are coloured dark green in the image. First, dihydroxyacetone phosphate (or glycerone phosphate) from glycolysis is used by the cytosolic enzyme glycerol-3-phosphate dehydrogenase [NAD(+)] to synthesize sn-glycerol 3-phosphate. Second, the mitochondrial outer membrane enzyme glycerol-3-phosphate acyltransferase esterifies an acyl-group to the sn-1 position of sn-glycerol 3-phosphate to form 1-acyl-sn-glycerol 3-phosphate (lysophosphatidic acid or LPA). Third, the enzyme 1-acyl-sn-glycerol-3-phosphate acyltransferase converts LPA into phosphatidic acid (PA or 1,2-diacyl-sn-glycerol 3-phosphate) by esterifying an acyl-group to the sn-2 position of the glycerol backbone. PA is then transferred to the inner mitochondrial membrane to continue cardiolipin synthesis. Fourth, magnesium-dependent phosphatidate cytidylyltransferase catalyzes the conversion of PA into CDP-diacylglycerol. Fifth, CDP-diacylglycerol--glycerol-3-phosphate 3-phosphatidyltransferase synthesizes phosphatidylglycerophosphate (PGP). Sixth, phosphatidylglycerophosphatase and protein-tyrosine phosphatase dephosphorylates PGP to form phosphatidylglycerol (PG). Last, cardiolipin synthase catalyzes the synthesis of cardiolipin by transferring a phosphatidyl group from a second CDP-diacylglycerol to PG. It requires a divalent metal cation cofactor.

Proteins:
Glycerol-3-phosphate dehydrogenase [NAD(+)], cytoplasmic (GPD1, P21695); 1-Acyl-sn-glycerol-3-phosphate acyltransferase epsilon (AGPAT5, Q9NUQ2); Phosphatidate cytidylyltransferase 2 (CDS2, O95674); CDP-diacylglycerol--glycerol-3-phosphate 3-phosphatidyltransferase, mitochondrial (PGS1, Q32NB8); Phosphatidylglycerophosphatase and protein-tyrosine phosphatase 1 (PTPMT1, Q8WUK0); Cardiolipin synthase (CRLS1, Q9UJA2); Glycerol-3-phosphate acyltransferase

Genes in the diagram:
GPAM

Metabolites:
CDP-DG(18:0/18:1(9Z)); Coenzyme A; Cytidine monophosphate; Cytidine triphosphate; Dihydroxyacetone phosphate; Glycerol 3-phosphate; Heptadecanoyl-CoA; Hydrogen Ion; LysoPA(18:0/0:0); NAD; NADH; Oleoyl-CoA; PA(18:0/18:1(9Z)); PG(16:0/16:0); PGP(18:0/18:1(9Z)); Phosphate; Pyrophosphate; Water

Reactions among these elements:
1. Dihydroxyacetone phosphate + NADH => Glycerol 3-phosphate + NAD; enzyme: Glycerol-3-phosphate dehydrogenase [NAD(+)], cytoplasmic (GPD1)
2. LysoPA(18:0/0:0) + Oleoyl-CoA => PA(18:0/18:1(9Z)) + Coenzyme A; enzyme: 1-Acyl-sn-glycerol-3-phosphate acyltransferase epsilon (AGPAT5)
3. Cytidine triphosphate + PA(18:0/18:1(9Z)) => Pyrophosphate + CDP-DG(18:0/18:1(9Z)); enzyme: Phosphatidate cytidylyltransferase 2 (CDS2)
4. CDP-DG(18:0/18:1(9Z)) + Glycerol 3-phosphate => PGP(18:0/18:1(9Z)) + Cytidine monophosphate; enzyme: CDP-diacylglycerol--glycerol-3-phosphate 3-phosphatidyltransferase, mitochondrial (PGS1)

References:
PMID 16678169, PMID 21173190, PMID 22409430, PMID 18238778, PMID 16460752, PMID 24549054, PMID 7772607, PMID 14702039, PMID 17974005